One subsystem of AGORA2 Escherichia coli P0304816 15, a genome-scale metabolic model of Escherichia coli P0304816 15, version 2.01: 6 reactions and 3 genes.

reaction | equation | compartment | EC | gene rule | PMID
carbamate hydro-lyase | Cyanate + H2O => Carbamate | cytosol | 4.2.1.104 | ECP030481615_RS01765 | -
carbamate hydro-lyase | Carbamate + 2 H+ <=> CO2 + Ammonium | cytosol | 4.2.1.104 | ECP030481615_RS01765 | -
Cyanate C-N-lyase | Cyanate + H+ + Bicarbonate <=> Carbamate + CO2 | cytosol | - | ECP030481615_RS01765 | -
nitric oxide dioxygenase | NADH + 2 Nitric oxide + 2 O2 => H+ + NAD+ + 2 Nitrate | cytosol | 1.14.12.17 | 1116191.3.2713_88.peg | -
nitric oxide dioxygenase | NADPH + 2 Nitric oxide + 2 O2 => H+ + NADP+ + 2 Nitrate | cytosol | 1.14.12.17 | 1116191.3.2713_88.peg | -
Ureidoglycolate hydrolase | H2O + 2 H+ + (-)-Ureidoglycolate => CO2 + glyoxylate + 2 Ammonium | cytosol | 3.5.3.19 | ECP030481615_RS02765 | -

Genes: ECP030481615_RS01765, 1116191.3.2713_88.peg, ECP030481615_RS02765

Subsystem: Nitrogen metabolism